Nucleotide interconversion in Enterococcus faecalis B1921
Subsystem of AGORA2 Enterococcus faecalis B1921, a genome-scale metabolic model of Enterococcus faecalis B1921, version 2.01. It holds 70 reactions and 35 genes.

1. 2,3-Cyclic UMP 3-nucleotidohydrolase (23PDE2), EC 3.1.4.16
   2,3-cyclic UMP(1-) + H2O -> 3-UMP(2-) + H+  (cytosol)
   Genes: SO7_RS03905 or SO7_RS15655

2. 2,3-Cyclic CMP 3-nucleotidohydrolase (23PDE4), EC 3.1.4.16
   2,3-Cyclic CMP + H2O -> 3-cmp + H+  (cytosol)
   Genes: SO7_RS15655 or SO7_RS03905

3. 2,3-Cyclic AMP 3-nucleotidohydrolase (23PDE7), EC 3.1.4.16
   2,3-Cyclic AMP + H2O -> 3-AMP(2-) + H+  (cytosol)
   Genes: SO7_RS03905 or SO7_RS15655

4. 2,3-Cyclic GMP 3-nucleotidohydrolase (23PDE9), EC 3.1.4.16
   2,3-Cyclic GMP + H2O -> 3-GMP + H+  (cytosol)
   Genes: SO7_RS03905 or SO7_RS15655

5. Adenylate Kinase (ADK1), EC 2.7.4.3
   AMP + ATP <-> 2 ADP  (cytosol)
   Genes: 1157382.3.209_17.peg

6. adenylate kinase (Inorganic triphosphate) (ADK2), EC 2.7.4.3
   AMP + triphosphate(5-) <-> ADP + Diphosphate  (cytosol)
   Genes: SO7_RS04445

7. Adentylate Kinase (GTP) (ADK3), EC 2.7.4.10, 2.7.4.4
   AMP + GTP <-> ADP + GDP  (cytosol)
   Genes: 1157382.3.209_17.peg

8. Adenylate Cyclase (ADNCYC), EC 4.6.1.1
   ATP -> 3,5-cyclic AMP(1-) + Diphosphate  (cytosol)
   Genes: SO7_RS14830 or SO7_RS14830

9. ADPribose Diphosphatase (ADPRDP), EC 3.6.1.13
   ADPribose + H2O -> AMP + 2 H+ + alpha-D-Ribose 5-phosphate  (cytosol)
   Genes: SO7_RS14915

10. 3, 5-Bisphosphate Nucleotidase (BPNT), EC 3.1.3.7, 3.1.3.97
   H2O + adenosine 3,5-bismonophosphate(4-) -> AMP + phosphate  (cytosol)

11. ATPcytidine 5-Phosphotransferase (CYTDK1), EC 2.7.1.213, 2.7.1.48
   ATP + Cytidine -> ADP + CMP + H+  (cytosol)
   Genes: SO7_RS07240

12. cytidine kinase (GTP) (CYTDK2), EC 2.7.1.213, 2.7.1.48
   Cytidine + GTP -> CMP + GDP + H+  (cytosol)
   Genes: SO7_RS07240

13. Cytidylate Kinase (CMP) (CYTK1), EC 2.7.4.14, 2.7.4.25
   ATP + CMP <-> ADP + CDP  (cytosol)
   Genes: SO7_RS10555

14. adenylate kinase (CTP) (ADK5)
   AMP + CTP <-> ADP + CDP  (cytosol)
   Genes: 1157382.3.209_17.peg

15. Nucleoside-Diphosphate Kinase (ATP:CDP) (NDPK3), EC 2.7.4.6
   ATP + CDP <-> ADP + CTP  (cytosol)
   Genes: SO7_RS08280

16. ribonucleoside-triphosphate reductase (CTP) (RNTR3), EC 1.17.4.2
   CTP + Reduced thioredoxin -> dCTP + H2O + Oxidized thioredoxin  (cytosol)
   Genes: SO7_RS15170

17. adenylate kinase (dCTP) (ADK8)
   AMP + dCTP <-> ADP + dCDP  (cytosol)
   Genes: 1157382.3.209_17.peg

18. Cytidylate Kinase (dCMP) (CYTK2), EC 2.7.4.13, 2.7.4.14, 2.7.4.25
   ATP + dCMP <-> ADP + dCDP  (cytosol)
   Genes: SO7_RS10555

19. Nucleoside-Diphosphate Kinase (ATP:dCDP) (NDPK7), EC 2.7.4.6
   ATP + dCDP <-> ADP + dCTP  (cytosol)
   Genes: SO7_RS08280

20. Ribonucleoside-Diphosphate Reductase (CDP) (RNDR3), EC 1.17.4.1
   CDP + Reduced thioredoxin -> dCDP + H2O + Oxidized thioredoxin  (cytosol)
   Genes: (SO7_RS10280 or SO7_RS05570) and SO7_RS05565 and SO7_RS05560

21. Deoxyuridine Kinase (ATP:Deoxyuridine) (DURIK1), EC 2.7.1.145, 2.7.1.21
   ATP + Deoxyuridine -> ADP + dUMP + H+  (cytosol)
   Genes: SO7_RS14015

22. Thymidylate Synthase (TMDS), EC 2.1.1.45
   dUMP + 5,10-Methylenetetrahydrofolate -> 7,8-Dihydrofolate + dTMP  (cytosol)
   Genes: 1157382.3.1394_20.peg

23. DTMP Kinase (DTMPK), EC 2.7.4.12, 2.7.4.13, 2.7.4.9
   ATP + dTMP -> ADP + dTDP  (cytosol)
   Genes: SO7_RS15220

24. adenylate kinase (dTTP) (ADK10)
   AMP + dTTP <-> ADP + dTDP  (cytosol)
   Genes: 1157382.3.209_17.peg

25. Nucleoside-Diphosphate Kinase (ATP:dTDP) (NDPK4), EC 2.7.4.6
   ATP + dTDP <-> ADP + dTTP  (cytosol)
   Genes: SO7_RS08280

26. Deoxyuridine Phosphorylase (DURIPP), EC 2.4.2.1, 2.4.2.2, 2.4.2.3, 2.4.2.4
   Deoxyuridine + phosphate <-> 2-Deoxy-D-ribose 1-phosphate + uracil  (cytosol)
   Genes: (SO7_RS04260 or SO7_RS04255) or SO7_RS04210

27. Inosine hydrolase (INSH), EC 3.2.2.8
   H2O + Inosine -> Hypoxanthine + D-ribose  (cytosol)
   Genes: SO7_RS12135

28. hypoxanthine dehydrogenase (HXAND), EC 1.17.1.4
   H2O + Hypoxanthine + NAD+ -> H+ + NADH + Xanthine  (cytosol)
   Genes: SO7_RS14085 or SO7_RS14085

29. Purine-Nucleoside Phosphorylase (Xanthosine) (PUNP7), EC 2.4.2.-, 2.4.2.1
   phosphate + xanthosine <-> alpha-D-Ribose 1-phosphate + Xanthine  (cytosol)
   Genes: SO7_RS04260 or SO7_RS04255

30. Purine-Nucleoside Phosphorylase (Adenosine) (PUNP1), EC 2.4.2.1
   Adenosine + phosphate <-> Adenine + alpha-D-Ribose 1-phosphate  (cytosol)
   Genes: SO7_RS04255 or SO7_RS04260

31. adenine deaminase (ADD), EC 3.5.4.2
   Adenine + H2O + H+ -> Hypoxanthine + Ammonium  (cytosol)
   Genes: SO7_RS09310

32. Nucleoside-Diphosphate Kinase (ATP:GDP) (NDPK1), EC 2.7.4.6
   ATP + GDP <-> ADP + GTP  (cytosol)
   Genes: SO7_RS08280

33. Nucleoside-Diphosphate Kinase (ATP:UDP) (NDPK2), EC 2.7.4.6
   ATP + UDP <-> ADP + UTP  (cytosol)
   Genes: 1157382.3.938_16.peg

34. CTP Synthase (NH3) (CTPS1), EC 6.3.4.2
   ATP + Ammonium + UTP -> ADP + CTP + 2 H+ + phosphate  (cytosol)
   Genes: SO7_RS08910

35. UTPcytidine 5-phosphotransferase (CYTDK4), EC 2.7.1.48
   Cytidine + UTP -> CMP + H+ + UDP  (cytosol)
   Genes: SO7_RS07240

36. ribonucleoside-triphosphate reductase (UTP) (RNTR4), EC 1.17.4.2
   Reduced thioredoxin + UTP -> dUTP + H2O + Oxidized thioredoxin  (cytosol)
   Genes: SO7_RS15170

37. adenylate kinase (dUTP) (ADK11)
   AMP + dUTP <-> ADP + dUDP  (cytosol)
   Genes: 1157382.3.209_17.peg

38. Nucleoside-Diphosphate Kinase (ATP:dUDP) (NDPK6), EC 2.7.4.6
   ATP + dUDP <-> ADP + dUTP  (cytosol)
   Genes: SO7_RS08280

39. Uridine triphosphate:AMP phosphotransferase (UTPATPT), EC 2.7.4.10
   AMP + UTP <-> ADP + UDP  (cytosol)
   Genes: 1157382.3.209_17.peg

40. 5-Nucleotidase (AMP) (NTD7), EC 3.1.3.5
   AMP + H2O -> Adenosine + phosphate  (cytosol)
   Genes: SO7_RS03905

41. Ribonucleoside-Diphosphate Reductase (ADP) (RNDR1), EC 1.17.4.1
   ADP + Reduced thioredoxin -> dADP + H2O + Oxidized thioredoxin  (cytosol)
   Genes: SO7_RS05560 and SO7_RS05565 and (SO7_RS05570 or SO7_RS10280)

42. adenylate kinase (dATP) (ADK7)
   AMP + dATP <-> ADP + dADP  (cytosol)
   Genes: 1157382.3.209_17.peg

43. guanylate kinase (GMPdATP) (GK2), EC 2.7.4.8
   dATP + GMP <-> dADP + GDP  (cytosol)
   Genes: SO7_RS16925 or SO7_RS14205

44. Nucleoside-Diphosphate Kinase (ATP:dADP) (NDPK8), EC 2.7.4.6
   ATP + dADP <-> ADP + dATP  (cytosol)
   Genes: SO7_RS08280

45. ATP:AMP Phosphotransferase Ec:2.7.4.11 (r0345)
   ATP + dAMP(2-) <-> ADP + dADP  (cytosol)
   Genes: SO7_RS04445

46. Ribonucleoside-Diphosphate Reductase (GDP) (RNDR2), EC 1.17.4.1
   GDP + Reduced thioredoxin -> dGDP + H2O + Oxidized thioredoxin  (cytosol)
   Genes: SO7_RS05560 and SO7_RS05565 and (SO7_RS05570 or SO7_RS10280)

47. adenylate kinase (dGTP) (ADK9)
   AMP + dGTP <-> ADP + dGDP  (cytosol)
   Genes: 1157382.3.209_17.peg

48. Deoxyguanylate Kinase (dGMP:ATP) (DGK1), EC 2.7.4.12, 2.7.4.13, 2.7.4.8
   ATP + dGMP <-> ADP + dGDP  (cytosol)
   Genes: SO7_RS16925 or SO7_RS14205

49. Nucleoside-Diphosphate Kinase (ATP:dGDP) (NDPK5), EC 2.7.4.6
   ATP + dGDP <-> ADP + dGTP  (cytosol)
   Genes: SO7_RS08280

50. Ribonucleoside-Diphosphate Reductase (UDP) (RNDR4), EC 1.17.4.1
   Reduced thioredoxin + UDP -> dUDP + H2O + Oxidized thioredoxin  (cytosol)
   Genes: (SO7_RS10280 or SO7_RS05570) and SO7_RS05565 and SO7_RS05560

51. ribonucleoside-triphosphate reductase (ATP) (RNTR1), EC 1.17.4.2
   ATP + Reduced thioredoxin -> dATP + H2O + Oxidized thioredoxin  (cytosol)
   Genes: SO7_RS15170

52. ribonucleoside-triphosphate reductase (GTP) (RNTR2), EC 1.17.4.2
   GTP + Reduced thioredoxin -> dGTP + H2O + Oxidized thioredoxin  (cytosol)
   Genes: SO7_RS15170

53. Thymidine Kinase (ATP:Thymidine) (TMDK1), EC 2.7.1.145, 2.7.1.21
   ATP + Thymidine -> ADP + dTMP + H+  (cytosol)
   Genes: SO7_RS14015

54. uridylate kinase (UMP) (URIDK1), EC 2.7.4.22
   ATP + UMP -> ADP + UDP  (cytosol)
   Genes: 1157382.3.1930_15.peg

55. Adenylosuccinate Synthase (ADSS), EC 6.3.4.4
   L-aspartate + GTP + IMP -> N6-(1,2-Dicarboxyethyl)-AMP + GDP + 2 H+ + phosphate  (cytosol)
   Genes: 1157382.3.57.peg

56. ITPcytidine 5-phosphotransferase (CYTDK3), EC 2.7.4.14
   Cytidine + ITP(3-) -> CMP + H+ + IDP(3-)  (cytosol)
   Genes: SO7_RS10555

57. Nucleoside-Diphosphate Kinase (ATP:IDP) (NDPK9), EC 2.7.4.6
   ATP + IDP(3-) <-> ADP + ITP(3-)  (cytosol)
   Genes: SO7_RS08280

58. Deoxyadenosine Deaminase (DADA), EC 3.5.4.4
   2-deoxyadenosine + H2O + H+ -> Deoxyinosine + Ammonium  (cytosol)
   Genes: SO7_RS04200

59. Deoxyadenosine Kinase (DADNK), EC 2.7.1.145, 2.7.1.74, 2.7.1.76
   ATP + 2-deoxyadenosine -> ADP + dAMP(2-) + H+  (cytosol)
   Genes: SO7_RS06820 and SO7_RS06820

60. 5-Nucleotidase (dAMP) (NTD6), EC 3.1.3.5, 3.1.3.89
   dAMP(2-) + H2O -> 2-deoxyadenosine + phosphate  (cytosol)
   Genes: SO7_RS03905

61. Guanylate Kinase (GMP:ATP) (GK1), EC 2.7.4.8
   ATP + GMP <-> ADP + GDP  (cytosol)
   Genes: SO7_RS14205 or SO7_RS16925

62. GMP Reductase (GMPR), EC 1.7.1.7
   GMP + 2 H+ + NADPH -> IMP + NADP+ + Ammonium  (cytosol)
   Genes: 1157382.3.1959.peg

63. IMP Dehydrogenase (IMPD), EC 1.1.1.205
   H2O + IMP + NAD+ -> H+ + NADH + Xanthosine 5-phosphate  (cytosol)
   Genes: 1157382.3.154_19.peg or 1157382.3.1696_19.peg

64. GMP Synthase (GMPS2), EC 6.3.5.2
   ATP + L-glutamine + H2O + Xanthosine 5-phosphate -> AMP + L-glutamate + GMP + 2 H+ + Diphosphate  (cytosol)
   Genes: 1157382.3.5_17.peg

65. 5-Nucleotidase (GMP) (NTD9), EC 3.1.3.5
   GMP + H2O -> Guanosine + phosphate  (cytosol)
   Genes: SO7_RS03905

66. Guanosine ribohydrolase (GNNUC), EC 3.2.2.1
   Guanosine + H2O -> Guanine + D-ribose  (cytosol)
   Genes: SO7_RS12135

67. 5-Nucleotidase (XMP) (NTD10), EC 3.1.3.5
   H2O + Xanthosine 5-phosphate -> phosphate + xanthosine  (cytosol)
   Genes: SO7_RS03905

68. Xanthosine hydrolase (XTSNH), EC 3.2.2.8
   H2O + xanthosine -> D-ribose + Xanthine  (cytosol)
   Genes: SO7_RS12135

69. 5-Nucleotidase (dGMP) (NTD8), EC 3.1.3.5, 3.1.3.89
   dGMP + H2O -> Deoxyguanosine + phosphate  (cytosol)
   Genes: SO7_RS03905

70. ATP:Deoxyguanosine 5-Phosphotransferase (r0456), EC 2.7.1.113
   ATP + Deoxyguanosine -> ADP + dGMP + H+  (cytosol)
   Genes: SO7_RS06820 and SO7_RS06820